Cardiolipin Biosynthesis CL(18:1(9Z)/18:3(6Z,9Z,12Z)/18:3(9Z,12Z,15Z)/20:3(5Z,8Z,11Z)) (SMP0084922, PW085940)

Organism: Caenorhabditis elegans
Category: Metabolic

Description
Cardiolipin (CL) is an important component of the inner mitochondrial membrane where it constitutes about 20% of the total lipid composition. It is essential for the optimal function of numerous enzymes that are involved in mitochondrial energy metabolism (Wikipedia). Cardiolipin biosynthesis occurs mainly in the mitochondria, but there also exists an alternative synthesis route for CDP-diacylglycerol that takes place in the endoplasmic reticulum. This second route may supplement this pathway. All membrane-localized enzymes are coloured dark green in the image. First, dihydroxyacetone phosphate (or glycerone phosphate) from glycolysis is used by the cytosolic enzyme glycerol-3-phosphate dehydrogenase [NAD(+)] to synthesize sn-glycerol 3-phosphate. Second, the mitochondrial outer membrane enzyme glycerol-3-phosphate acyltransferase esterifies an acyl-group to the sn-1 position of sn-glycerol 3-phosphate to form 1-acyl-sn-glycerol 3-phosphate (lysophosphatidic acid or LPA). Third, the enzyme 1-acyl-sn-glycerol-3-phosphate acyltransferase converts LPA into phosphatidic acid (PA or 1,2-diacyl-sn-glycerol 3-phosphate) by esterifying an acyl-group to the sn-2 position of the glycerol backbone. PA is then transferred to the inner mitochondrial membrane to continue cardiolipin synthesis. Fourth, magnesium-dependent phosphatidate cytidylyltransferase catalyzes the conversion of PA into CDP-diacylglycerol. Fifth, CDP-diacylglycerol--glycerol-3-phosphate 3-phosphatidyltransferase synthesizes phosphatidylglycerophosphate (PGP). Sixth, phosphatidylglycerophosphatase and protein-tyrosine phosphatase dephosphorylates PGP to form phosphatidylglycerol (PG). Last, cardiolipin synthase catalyzes the synthesis of cardiolipin by transferring a phosphatidyl group from a second CDP-diacylglycerol to PG.

Steps
1. NADH + Dihydroxyacetone phosphate + Hydrogen Ion => NAD + Glycerol 3-phosphate; enzyme: Glycerol-3-phosphate dehydrogenase [NAD(+)], cytoplasmic (gpdh-2)
2. Oleoyl-CoA + Glycerol 3-phosphate => Coenzyme A + LPA(18:1(9Z)/0:0); enzyme: Probable glycerol-3-phosphate acyltransferase, mitochondrial (acl-6)
3. LPA(18:1(9Z)/0:0) + gamma-Linolenoyl-CoA => Coenzyme A + PA(18:1(9Z)/18:3(6Z,9Z,12Z)); enzyme: Putative 1-acyl-sn-glycerol-3-phosphate acyltransferase acl-1 (acl-1)
4. Transport: PA(18:1(9Z)/18:3(6Z,9Z,12Z)) [Mitochondrial Outer Membrane] => PA(18:1(9Z)/18:3(6Z,9Z,12Z)) [Mitochondrial Inner Membrane]
5. Cytidine triphosphate + PA(18:1(9Z)/18:3(6Z,9Z,12Z)) => CDP-DG(18:1(9Z)/18:3(6Z,9Z,12Z)) + Pyrophosphate; enzyme: Phosphatidate cytidylyltransferase (cdgs-1); EC 2.7.7.41
6. CDP-DG(18:1(9Z)/18:3(6Z,9Z,12Z)) + Glycerol 3-phosphate => Cytidine monophosphate + PGP(18:1(9Z)/18:3(6Z,9Z,12Z)); enzyme: CDP-diacylglycerol--glycerol-3-phosphate 3-phosphatidyltransferase (pgs-1); EC 2.7.8.5
7. Water + PGP(18:1(9Z)/18:3(6Z,9Z,12Z)) => PG(18:1(9Z)/18:3(6Z,9Z,12Z)) + Phosphate; enzyme: Uncharacterized protein (F13D11.3)
8. CDP-DG(18:3(9Z,12Z,15Z)/20:3(5Z,8Z,11Z)) + PG(18:1(9Z)/18:3(6Z,9Z,12Z)) => Cytidine monophosphate + CL(18:1(9Z)/18:3(6Z,9Z,12Z)/18:3(9Z,12Z,15Z)/20:3(5Z,8Z,11Z)); enzyme: Probable cardiolipin synthase (CMP-forming) (crls-1)

Linked pathways
Glycolysis via Dihydroxyacetone phosphate

Proteins
Probable glycerol-3-phosphate dehydrogenase 2 (gpdh-2, P34517); Probable cardiolipin synthase (CMP-forming) (crls-1, O01916); Uncharacterized protein (F13D11.3, Q19388); CDP-diacylglycerol--glycerol-3-phosphate 3-phosphatidyltransferase (pgs-1, Q9BL79); Phosphatidate cytidylyltransferase (cdgs-1, P53439); Putative 1-acyl-sn-glycerol-3-phosphate acyltransferase acl-1 (acl-1, Q93841); Probable glycerol-3-phosphate acyltransferase, mitochondrial (acl-6, Q22949)

Metabolites
CDP-DG(18:1(9Z)/18:3(6Z,9Z,12Z)); CDP-DG(18:3(9Z,12Z,15Z)/20:3(5Z,8Z,11Z)); CL(18:1(9Z)/18:3(6Z,9Z,12Z)/18:3(9Z,12Z,15Z)/20:3(5Z,8Z,11Z)); Coenzyme A; Cytidine monophosphate; Cytidine triphosphate; Dihydroxyacetone phosphate; Glycerol 3-phosphate; Hydrogen Ion; LPA(18:1(9Z)/0:0); NAD; NADH; Oleoyl-CoA; PA(18:1(9Z)/18:3(6Z,9Z,12Z)); PG(18:1(9Z)/18:3(6Z,9Z,12Z)); PGP(18:1(9Z)/18:3(6Z,9Z,12Z)); Phosphate; Pyrophosphate; Water; gamma-Linolenoyl-CoA